ril1_transposed_filled_constrained (YahyaFarooqi/AntiGEM): Histidine metabolism
Organism: Bacillus subtilis subsp. subtilis str. 168
6 reactions and 6 genes.
The model file names no subsystems; reactions are grouped by the subsystem or pathway that their identifiers have in BiGG, VMH, KEGG or MetaCyc, so a group may be only a fragment of its pathway.

- H2O + L-Histidinol phosphate -> L-Histidinol + Phosphate in the cytosol. Histidinol-phosphatase (EC 3.1.3.15), encoded by hisK [BSU29620].
- H2O + L-Histidinol + 2 NAD+ -> 3 H+ + L-Histidine + 2 NADH in the cytosol. Histidinol dehydrogenase (EC 1.1.1.23), encoded by hisD [BSU34910].
- 1-(5-Phosphoribosyl)-5-[(5-phosphoribosylamino)methylideneamino]imidazole-4-carboxamide <-> 5-[(5-phospho-1-deoxyribulos-1-ylamino)methylideneamino]-1-(5-phosphoribosyl)imidazole-4-carboxamide in the cytosol. 1-(5-phosphoribosyl)-5-[(5-phosphoribosylamino)methylideneamino)imidazole-4-carboxamide isomerase (EC 5.3.1.16), encoded by hisA [BSU34880].
- ATP + Alpha-D-Ribose 5-phosphate <-> AMP + H+ + 5-Phospho-alpha-D-ribose 1-diphosphate in the cytosol. Phosphoribosylpyrophosphate synthetase (EC 2.7.6.1), encoded by prs [BSU00510].
- ATP + 5-Phospho-alpha-D-ribose 1-diphosphate <-> Diphosphate + 1-(5-Phosphoribosyl)-ATP in the cytosol. ATP phosphoribosyltransferase (EC 2.4.2.17), encoded by hisG [BSU34920].
- H2O + 1-(5-Phosphoribosyl)-ATP -> H+ + Diphosphate + 1-(5-Phosphoribosyl)-AMP in the cytosol. Phosphoribosyl-ATP pyrophosphatase (EC 3.6.1.31), encoded by hisIE [BSU34860].

Genes: hisG, hisD, hisK, hisIE, hisA, prs